# RNA polymerase - Rhizobium sp. Pop5
KEGG pathway rhip03020
Organism: Rhizobium sp. Pop5 (Prokaryotes > Bacteria > Alphaproteobacteria > Rhizobium)
Projected from a reference pathway through KEGG orthologs, so not all of it need apply to this organism.
Only part of this genome's gene assignments is listed here.
Class: Genetic Information Processing > Transcription

Genes
* rpoC (NE852_08395): DNA-directed RNA polymerase subunit beta' [K03046; EC 2.7.7.6]
* rpoZ (NE852_06995): DNA-directed RNA polymerase subunit omega [K03060; EC 2.7.7.6]
